(R)-cysteate degradation in an organism or community that the file does not name
Subsystem of Leptolyngbya_sp.O-77 (paromita98/RECONSTRUCTION-OF-GENOME-SCALE-METABOLIC-MODEL), a genome-scale metabolic model of an organism or community that the file does not name. It holds 7 reactions and 4 genes.

1. L-Aspartate:2-oxoglutarate aminotransferase (rxn00260_c0), EC 2.6.1.1
   2-Oxoglutarate + L-Aspartate <-> L-Glutamate + Oxaloacetate  (cytosol)
   Genes: NZ_AP017367_1_1030362_1029211

2. L-Phenylalanine:2-oxoglutarate aminotransferase (rxn00493_c0), EC 2.6.1.1, 2.6.1.57, 2.6.1.27
   2-Oxoglutarate + L-Phenylalanine <-> L-Glutamate + Phenylpyruvate  (cytosol)
   Genes: NZ_AP017367_1_1030362_1029211 or NZ_AP017367_1_4654066_4652891 or NZ_AP017367_1_504158_505339

3. L-Tyrosine:2-oxoglutarate aminotransferase (rxn00527_c0), EC 2.6.1.1
   2-Oxoglutarate + L-Tyrosine <-> L-Glutamate + p-hydroxyphenylpyruvate  (cytosol)
   Genes: NZ_AP017367_1_1030362_1029211 or NZ_AP017367_1_4654066_4652891 or NZ_AP017367_1_504158_505339

4. L-Cysteine:2-oxoglutarate aminotransferase (rxn00647_c0), EC 2.6.1.1
   2-Oxoglutarate + L-Cysteine <-> L-Glutamate + Mercaptopyruvate  (cytosol)
   Genes: NZ_AP017367_1_1030362_1029211 or NZ_AP017367_1_2435402_2436535

5. L-Cysteate:2-oxoglutarate aminotransferase (rxn01757_c0), EC 2.6.1.1
   2-Oxoglutarate + L-Cysteate <-> L-Glutamate + 3-Sulfopyruvate  (cytosol)
   Genes: NZ_AP017367_1_1030362_1029211

6. 3-Sulfino-L-alanine:2-oxoglutarate aminotransferase (rxn01906_c0), EC 2.6.1.1
   2-Oxoglutarate + 3-Sulfinoalanine <-> L-Glutamate + 3-Sulfinopyruvate  (cytosol)
   Genes: NZ_AP017367_1_1030362_1029211

7. L-erythro-4-Hydroxyglutamate:2-oxoglutarate aminotransferase (rxn15507_c0), EC 2.6.1.1
   2-Oxoglutarate + (2S,4R)-2-amino-4-hydroxypentanedioate <-> L-Glutamate + (2R)-2-hydroxy-4-oxopentanedioate  (cytosol)
   Genes: NZ_AP017367_1_1030362_1029211